Tyrosine metabolism in Rickettsia felis (strain ATCC VR-1525 / URRWXCal2)
Subsystem of Path2Models BMID000000141066, a genome-scale metabolic model of Rickettsia felis (strain ATCC VR-1525 / URRWXCal2). It holds 5 reactions and 2 genes.
The model assigns no subsystems; reactions are grouped by the KEGG pathway of their KEGG reaction, so a group may be only a fragment of its pathway. Arrows are two-way because the pipeline did not curate directions.

- 2 H(+) + NADH(2-) + succinate(2-) <=> 4-oxobutanoate + H2O + NAD(+) in the intracellular. Succinate-semialdehyde:NAD+ oxidoreductase (EC 1.2.1.16, 1.2.1.24), encoded by RF_0684.
- 2 H(+) + succinate(2-) + NADPH <=> 4-oxobutanoate + H2O + NADP(+) in the intracellular. Succinate-semialdehyde:NADP+ oxidoreductase (EC 1.2.1.16, 1.2.1.79), encoded by RF_0684.
- 2-oxoglutarate + L-tyrosine zwitterion <=> 3-(4-hydroxyphenyl)pyruvate + L-glutamate in the intracellular. L-tyrosine:2-oxoglutarate aminotransferase (EC 2.6.1.1, 2.6.1.5, 2.6.1.57, 2.6.1.9), encoded by RF_0074.
- H(+) + H2O + dioxygen + L-tyrosine zwitterion <=> H(+) + NH4(+) + 3-(4-hydroxyphenyl)pyruvate + hydrogen peroxide in the intracellular. L-Tyrosine:oxygen oxidoreductase (deaminating) (EC 1.4.3.2), encoded by RF_0074.
- pyruvate + L-tyrosine zwitterion <=> 3-(4-hydroxyphenyl)pyruvate + L-alanine zwitterion in the intracellular. L-tyrosine:pyruvate aminotransferase (EC 2.6.1.58), encoded by RF_0074.